One subsystem of model1 (rafaefarrukh/BSc_Thesis), a genome-scale metabolic model of an organism or community that the file does not name: 5 reactions and 7 genes.
The model file names no subsystems; reactions are grouped by the subsystem or pathway that their identifiers have in BiGG, VMH, KEGG or MetaCyc, so a group may be only a fragment of its pathway.

- H+ + Pyruvate + Thiamine diphosphate => CO2 + Hydroxy ethyl Thiamin diphosphate in the cytosol. Acetolactate synthase (EC 2.2.1.6), encoded by MPDKNC_00542 and MPDKNC_01869.
- Acetate + ATP + CoA => Acetyl-CoA + AMP + Diphosphate in the cytosol. Acetyl-CoA synthetase, encoded by MPDKNC_03262.
- FADH2 + Menaquinone 7 => FAD + Menaquinol 7 in the cytosol. FADH2 dehydrogenase (menaquinone 7 as acceptor), encoded by MPDKNC_00374 or MPDKNC_03614.
- ATP + Sedoheptulose 7-phosphate => ADP + H+ + Sedoheptulose 1,7-bisphosphate in the cytosol. Phosphofructokinase (s7p), no gene assigned.
- FAD + 2 H+ + Menaquinone 7 + Succinate => FADH2 + Fumarate + Menaquinol 7 in the cytosol. Succinate dehydrogenase dehydrogenase (menaquinone 8 as acceptor), encoded by MPDKNC_03158 and MPDKNC_03159.

Genes: MPDKNC_00542, MPDKNC_01869, MPDKNC_03262, MPDKNC_00374, MPDKNC_03614, MPDKNC_03158, MPDKNC_03159

Subsystem: Energy Production and Conversion